EMBL GEMs Leuconostoc carnosum JB16: Arginine and proline metabolism
Organism: Leuconostoc carnosum JB16
21 reactions and 14 genes.
The model file names no subsystems; reactions are grouped by the subsystem or pathway that their identifiers have in BiGG, VMH, KEGG or MetaCyc, so a group may be only a fragment of its pathway.

1. 4-aminobutyrate transaminase (ABTA), EC 2.6.1.19
   4-Aminobutanoate + 2-Oxoglutarate → L-Glutamate + Succinic semialdehyde  (cytosol)
   Genes: WP_014974661.1

2. N-acetylglutamate synthase (ACGS), EC 2.3.1.1
   Acetyl-CoA + L-Glutamate → N-Acetyl-L-glutamate + CoA + H+  (cytosol)
   Genes: WP_014974986.1

3. Acetylglutamate kinase (ACGK), EC 2.7.2.8
   N-Acetyl-L-glutamate + ATP → N-Acetyl-L-glutamyl 5-phosphate + ADP  (cytosol)
   Genes: WP_041773239.1

4. N-acetyl-g-glutamyl-phosphate reductase (AGPR), EC 1.2.1.38
   N-Acetyl-L-glutamate 5-semialdehyde + NADP+ + Phosphate ⇌ N-Acetyl-L-glutamyl 5-phosphate + H+ + NADPH  (cytosol)
   Genes: WP_014974985.1

5. Acetylornithine transaminase (ACOTA), EC 2.6.1.11
   N2-Acetyl-L-ornithine + 2-Oxoglutarate ⇌ N-Acetyl-L-glutamate 5-semialdehyde + L-Glutamate  (cytosol)
   Genes: WP_014974988.1

6. Glutamate 5-kinase (GLU5K), EC 2.7.2.11
   ATP + L-Glutamate → ADP + L-Glutamate 5-phosphate  (cytosol)
   Genes: WP_014974831.1

7. Glutamate-5-semialdehyde dehydrogenase (G5SD), EC 1.2.1.41
   L-Glutamate 5-phosphate + H+ + NADPH → L-Glutamate 5-semialdehyde + NADP+ + Phosphate  (cytosol)
   Genes: WP_014974830.1

8. L-glutamate 5-semialdehyde dehydratase (spontaneous) (G5SADs)
   L-Glutamate 5-semialdehyde → 1-Pyrroline-5-carboxylate + H+ + H2O  (cytosol)
   Genes: none (spontaneous)

9. Pyrroline-5-carboxylate reductase (P5CR), EC 1.5.1.2
   1-Pyrroline-5-carboxylate + 2 H+ + NADPH → NADP+ + L-Proline  (cytosol)
   Genes: proC [WP_014973773_1]

10. Succinate-semialdehyde dehydrogenase (NAD) (SSALx), EC 1.2.1.24
   H2O + NAD+ + Succinic semialdehyde → 2 H+ + NADH + Succinate  (cytosol)
   Genes: WP_014974390.1

11. Succinate-semialdehyde dehydrogenase (NADP) (SSALy), EC 1.2.1.79
   H2O + NADP+ + Succinic semialdehyde → 2 H+ + NADPH + Succinate  (cytosol)
   Genes: WP_014974390.1

12. Adenosylmethionine decarboxylase (ADMDC), EC 4.1.1.50
   S-Adenosyl-L-methionine + H+ → S-Adenosylmethioninamine + CO2  (cytosol)

13. Spermidine synthase (SPMS), EC 2.5.1.16
   S-Adenosylmethioninamine + Putrescine → 5-Methylthioadenosine + H+ + Spermidine  (cytosol)

14. 5  methylthioadenosine phosphorylase (MTAP), EC 2.4.2.28
   5-Methylthioadenosine + Phosphate → Adenine + 5-Methylthio-5-deoxy-D-ribose 1-phosphate  (cytosol)

15. 5-methylthioribose-1-phosphate isomerase (MTRI), EC 5.3.1.23
   5-Methylthio-5-deoxy-D-ribose 1-phosphate ⇌ 5-Methylthio-5-deoxy-D-ribulose 1-phosphate  (cytosol)

16. 5-Methylthio-5-deoxy-D-ribulose 1-phosphate dehydratase (MDRPD), EC 4.2.1.109
   5-Methylthio-5-deoxy-D-ribulose 1-phosphate → H2O + 2,3-diketo-5-methylthio-1-phosphopentane  (cytosol)

17. 2 3 diketo 5 methylthio 1 phosphopentane degradation reaction (DKMPPD2)
   3 H2O + 2,3-diketo-5-methylthio-1-phosphopentane → Formate + 6 H+ + Phosphate + 2-keto-4-methylthiobutyrate  (cytosol)

18. Carbamoyl-phosphate synthase (glutamine-hydrolysing) (CBPS), EC 6.3.5.5
   2 ATP + L-Glutamine + H2O + Bicarbonate → 2 ADP + Carbamoyl phosphate + L-Glutamate + 2 H+ + Phosphate  (cytosol)
   Genes: WP_014974217.1 and WP_014974218.1

19. Ornithine carbamoyltransferase (OCBT), EC 2.1.3.3
   Carbamoyl phosphate + Ornithine ⇌ L-Citrulline + H+ + Phosphate  (cytosol)
   Genes: argF [WP_014974086_1]

20. Argininosuccinate synthase (ARGSS), EC 6.3.4.5
   L-Aspartate + ATP + L-Citrulline → AMP + N(omega)-(L-Arginino)succinate + H+ + Diphosphate  (cytosol)
   Genes: Q5R05_RS03325 [WP_014974084_1]

21. Argininosuccinate lyase (ARGSL), EC 4.3.2.1
   N(omega)-(L-Arginino)succinate ⇌ L-Arginine + Fumarate  (cytosol)
   Genes: argH [WP_014974085_1]